Pathway: Amino sugar and nucleotide sugar metabolism - Bifidobacterium animalis subsp. lactis B420
KEGG pathway blw00520
Organism: Bifidobacterium animalis subsp. lactis B420 (Prokaryotes > Bacteria > Actinomycetota > Bifidobacterium)
Genes are placed on KEGG's reference pathway by orthology. The organism may not use every step.
Class: Metabolism > Glycan biosynthesis and metabolism

UDP-MurNAc biosynthesis, Fru-6P => UDP-MurNAc (module M00995, complete in this genome)
(1) D-Fructose 6-phosphate => D-Glucosamine 6-phosphate. L-Glutamine + D-Fructose 6-phosphate <=> L-Glutamate + D-Glucosamine 6-phosphate (R00768, EC 2.6.1.16). Catalysed by glutamine---fructose-6-phosphate transaminase (isomerizing): W7Y_0556.
(2) D-Glucosamine 6-phosphate <=> alpha-D-Glucosamine 1-phosphate. alpha-D-Glucosamine 1-phosphate <=> D-Glucosamine 6-phosphate (R02060, EC 5.4.2.10). Catalysed by phosphoglucosamine mutase: W7Y_1331.
(3) alpha-D-Glucosamine 1-phosphate => N-Acetyl-alpha-D-glucosamine 1-phosphate. Acetyl-CoA + alpha-D-Glucosamine 1-phosphate <=> CoA + N-Acetyl-alpha-D-glucosamine 1-phosphate (R05332, EC 2.3.1.157). Catalysed by bifunctional UDP-N-acetylglucosamine pyrophosphorylase / glucosamine-1-phosphate N-acetyltransferase: W7Y_0747.
(4) N-Acetyl-alpha-D-glucosamine 1-phosphate => UDP-N-acetyl-alpha-D-glucosamine. UTP + N-Acetyl-alpha-D-glucosamine 1-phosphate <=> Diphosphate + UDP-N-acetyl-alpha-D-glucosamine (R00416, EC 2.7.7.23). Catalysed by bifunctional UDP-N-acetylglucosamine pyrophosphorylase / glucosamine-1-phosphate N-acetyltransferase: W7Y_0747.
(5) UDP-N-acetyl-alpha-D-glucosamine => UDP-N-acetyl-3-(1-carboxyvinyl)-D-glucosamine. Phosphoenolpyruvate + UDP-N-acetyl-alpha-D-glucosamine <=> UDP-N-acetyl-3-(1-carboxyvinyl)-D-glucosamine + Orthophosphate (R00660, EC 2.5.1.7). Catalysed by UDP-N-acetylglucosamine 1-carboxyvinyltransferase: W7Y_0243.
(6) UDP-N-acetyl-3-(1-carboxyvinyl)-D-glucosamine => UDP-N-acetylmuramate. UDP-N-acetylmuramate + NAD+ <=> UDP-N-acetyl-3-(1-carboxyvinyl)-D-glucosamine + NADH + H+ (R03191, EC 1.3.1.98). Catalysed by UDP-N-acetylmuramate dehydrogenase: W7Y_0366. Alternatively: UDP-N-acetylmuramate + NADP+ <=> UDP-N-acetyl-3-(1-carboxyvinyl)-D-glucosamine + NADPH + H+ (R03192, EC 1.3.1.98). Catalysed by UDP-N-acetylmuramate dehydrogenase: W7Y_0366.

UDP-Glc biosynthesis, Glc => UDP-Glc (module M00549, complete in this genome)
(1) alpha-D-Glucose => alpha-D-Glucose 6-phosphate. Polyphosphate + alpha-D-Glucose <=> Polyphosphate + alpha-D-Glucose 6-phosphate (R02189, EC 2.7.1.63). Catalysed by polyphosphate glucokinase: W7Y_0694.
(2) alpha-D-Glucose 6-phosphate <=> D-Glucose 1-phosphate. D-Glucose 1-phosphate <=> alpha-D-Glucose 6-phosphate (R00959, EC 5.4.2.2). Catalysed by phosphoglucomutase: W7Y_0427.
(3) D-Glucose 1-phosphate <=> UDP-glucose. UTP + D-Glucose 1-phosphate <=> Diphosphate + UDP-glucose (R00289, EC 2.7.7.9). Catalysed by UTP--glucose-1-phosphate uridylyltransferase: W7Y_0810.

UDP-Gal biosynthesis, Gal => UDP-Gal (module M00554, complete in this genome)
(1) alpha-D-Galactose => alpha-D-Galactose 1-phosphate. ATP + alpha-D-Galactose <=> ADP + alpha-D-Galactose 1-phosphate (R01092, EC 2.7.1.6). Catalysed by galactokinase: W7Y_1355.
(2) alpha-D-Galactose 1-phosphate <=> UDP-alpha-D-galactose. UDP-glucose + alpha-D-Galactose 1-phosphate <=> D-Glucose 1-phosphate + UDP-alpha-D-galactose (R00955, EC 2.7.7.12). Catalysed by UDPglucose--hexose-1-phosphate uridylyltransferase: W7Y_1356.

UDP-GlcA/GalA biosynthesis, UDP-Glc => UDP-GlcA => UDP-GalA (module M00999, complete in this genome)
(1) UDP-glucose => UDP-glucuronate. UDP-glucose + H2O + 2 NAD+ <=> UDP-glucuronate + 2 NADH + 2 H+ (R00286, EC 1.1.1.22). Catalysed by UDPglucose 6-dehydrogenase: W7Y_1391.
(2) UDP-glucuronate <=> UDP-D-galacturonate (R01385, EC 5.1.3.6). Catalysed by UDP-glucuronate 4-epimerase: W7Y_1401.

UDP-Galf biosynthesis, UDP-Glc => UDP-Galf (module M01004, complete in this genome)
(1) UDP-glucose <=> UDP-alpha-D-galactose (R00291, EC 5.1.3.2). Catalysed by UDP-glucose 4-epimerase: W7Y_0463.
(2) UDP-alpha-D-galactose <=> UDP-alpha-D-galactofuranose (R00505, EC 5.4.99.9). Catalysed by UDP-galactopyranose mutase: W7Y_1503.

GDP-Man biosynthesis, Fru-6P => GDP-Man (module M01000, partly present)
(1) D-Fructose 6-phosphate <=> D-Mannose 6-phosphate. D-Mannose 6-phosphate <=> D-Fructose 6-phosphate (R00772, EC 5.3.1.8). Catalysed by mannose-6-phosphate isomerase: W7Y_0452.
(2) D-Mannose 6-phosphate <=> D-Mannose 1-phosphate. Reaction R01818. No gene is listed for this step.
(3) D-Mannose 1-phosphate <=> GDP-mannose. GTP + D-Mannose 1-phosphate <=> Diphosphate + GDP-mannose (R00885, EC 2.7.7.13). Catalysed by mannose-1-phosphate guanylyltransferase: W7Y_0290.

Further reactions
- Chitobiose => N-Acetyl-D-glucosamine. Chitobiose + H2O <=> 2 N-Acetyl-D-glucosamine (R00022, EC 3.2.1.52). Catalysed by beta-N-acetylhexosaminidase: W7Y_1026.
- alpha-D-Glucose 6-phosphate <=> beta-D-Fructose 6-phosphate (R02740, EC 5.3.1.9). Catalysed by glucose-6-phosphate isomerase: W7Y_0291.
- alpha-D-Glucose 6-phosphate <=> D-Fructose 6-phosphate (R13199, EC 5.3.1.9). Catalysed by glucose-6-phosphate isomerase: W7Y_0291.
- D-Glucose 1-phosphate <=> ADP-glucose. ATP + D-Glucose 1-phosphate <=> Diphosphate + ADP-glucose (R00948, EC 2.7.7.27). Catalysed by glucose-1-phosphate adenylyltransferase: W7Y_0915.
- 1,4-beta-D-Xylan => D-Xylose. D-Xylose + 1,4-beta-D-Xylan <=> 1,4-beta-D-Xylan + H2O (R01433, EC 3.2.1.37). Catalysed by xylan 1,4-beta-xylosidase: W7Y_0519, W7Y_0514.
- UDP-L-arabinose <=> UDP-L-arabinofuranose (R09009, EC 5.4.99.9). Catalysed by UDP-galactopyranose mutase: W7Y_1503.
- Arabinan => L-Arabinose. Arabinan + H2O <=> Arabinan + L-Arabinose (R01762, EC 3.2.1.55). Catalysed by alpha-L-arabinofuranosidase: W7Y_0063.
- D-Fructose => D-Fructose 6-phosphate. ATP + D-Fructose <=> ADP + D-Fructose 6-phosphate (R00760, EC 2.7.1.4). Catalysed by fructokinase: W7Y_1178.

Modules complete in this genome
- UDP-Glc biosynthesis, Glc => UDP-Glc (M00549)
- UDP-Gal biosynthesis, Gal => UDP-Gal (M00554)
- UDP-GlcNAc biosynthesis, prokaryotes, Fru-6P => UDP-GlcNAc (M00909)
- UDP-MurNAc biosynthesis, Fru-6P => UDP-MurNAc (M00995)
- UDP-GlcA/GalA biosynthesis, UDP-Glc => UDP-GlcA => UDP-GalA (M00999)
- UDP-Galf biosynthesis, UDP-Glc => UDP-Galf (M01004)
